# De Novo Triacylglycerol Biosynthesis TG(22:1(13Z)/24:0/22:1(13Z)) (SMP0156014)

Organism: Bos taurus
Category: Metabolite Pathway / Metabolic
Propagated by homology from SMP0023483

## Summary
A triglyceride (TG, triacylglycerol, TAG, or triacylglyceride) is an ester derived from glycerol and three fatty acids. Triglycerides are the main constituents of body fat in humans and other animals, as well as vegetable fat. They are also present in the blood to enable the bidirectional transference of adipose fat and blood glucose from the liver, and are a major component of human skin oils. (Wikipedia) De novo biosynthesis of triglycerides is also known as the phosphatidic acid pathway, and it is mainly associated with the liver and adipose tissue. All membrane-localized enzymes are coloured dark green in the image. First, dihydroxyacetone phosphate (or glycerone phosphate) from glycolysis is used by the cytosolic enzyme glycerol-3-phosphate dehydrogenase [NAD(+)] to synthesize sn-glycerol 3-phosphate. Second, the mitochondrial outer membrane enzyme glycerol-3-phosphate acyltransferase esterifies an acyl-group to the sn-1 position of sn-glycerol 3-phosphate to form 1-acyl-sn-glycerol 3-phosphate (lysophosphatidic acid or LPA). The next three steps are localized to the endoplasmic reticulum membrane. The enzyme 1-acyl-sn-glycerol-3-phosphate acyltransferase converts LPA into phosphatidic acid (1,2-diacyl-sn-glycerol 3-phosphate) by esterifying an acyl-group to the sn-2 position of the glycerol backbone. Next, magnesium-dependent phosphatidate phosphatase catalyzes the conversion of phosphatidic acid into diacylglycerol. Last, the enzyme diacylglycerol O-acyltransferase synthesizes triacylglycerol from diacylglycerol and a fatty acyl-CoA.

## Reactions among these elements
1. Dihydroxyacetone phosphate + NADH => Glycerol 3-phosphate + NAD; catalyst: Glycerol-3-phosphate dehydrogenase [NAD(+)], cytoplasmic (GPD1)
2. Erucoyl-CoA + Glycerol 3-phosphate => Coenzyme A + LysoPA(22:1(13Z)/0:0); catalyst: Glycerol-3-phosphate acyltransferase (GNPAT)
3. LysoPA(22:1(13Z)/0:0) + Tetracosanoyl-CoA   => Coenzyme A + PA(22:1(13Z)/24:0); catalyst: 1-Acyl-sn-glycerol-3-phosphate acyltransferase (AGPAT1)
4. PA(22:1(13Z)/24:0) + Water => DG(22:1(13Z)/24:0/0:0) + Phosphate; catalyst: Phosphatidate phosphatase
5. DG(22:1(13Z)/24:0/0:0) + Erucoyl-CoA => TG(22:1(13Z)/24:0/22:1(13Z)) + Coenzyme A; catalyst: Diacylglycerol O-acyltransferase

## Proteins
Glycerol-3-phosphate dehydrogenase [NAD(+)], cytoplasmic (GPD1, Q5EA88)

## Metabolites
Coenzyme A; DG(22:1(13Z)/24:0/0:0); Dihydroxyacetone phosphate; Erucoyl-CoA; Glycerol 3-phosphate; Hydrogen Ion; LysoPA(22:1(13Z)/0:0); NAD; NADH; PA(22:1(13Z)/24:0); Phosphate; Tetracosanoyl-CoA  ; TG(22:1(13Z)/24:0/22:1(13Z)); Water

## References
PMID 16305752, PMID 16276094, PMID 11860120, PMID 19393038, PMID 11827942, PMID 12077321